A KEGG organism pathway
Organism: Riemerella anatipestifer RA-CH-1 (Prokaryotes > Bacteria > Bacteroidota > Riemerella)
The steps and any description are KEGG's general ones. This genome's genes are matched to them by orthology.

## Reactions
* Acetyl-CoA <=> Acetoacetyl-CoA. 2 Acetyl-CoA <=> CoA + Acetoacetyl-CoA (R00238, EC 2.3.1.9). Catalysed by acetyl-CoA C-acetyltransferase: B739_1184.
* (S)-3-Hydroxy-3-methylglutaryl-CoA => Acetoacetate + Acetyl-CoA. (S)-3-Hydroxy-3-methylglutaryl-CoA <=> Acetyl-CoA + Acetoacetate (R01360, EC 4.1.3.4). Catalysed by hydroxymethylglutaryl-CoA lyase: B739_0500.
* Succinate semialdehyde => Succinate. Succinate semialdehyde + NAD+ + H2O <=> Succinate + NADH + H+ (R00713, EC 1.2.1.16). Catalysed by succinate-semialdehyde dehydrogenase / glutarate-semialdehyde dehydrogenase: B739_0915.
* Succinate semialdehyde => Succinate. Succinate semialdehyde + NADP+ + H2O <=> Succinate + NADPH + H+ (R00714, EC 1.2.1.16, 1.2.1.79). Catalysed by succinate-semialdehyde dehydrogenase / glutarate-semialdehyde dehydrogenase: B739_0915.
* Acetoacetate <=> Acetoacetyl-CoA. Succinyl-CoA + Acetoacetate <=> Succinate + Acetoacetyl-CoA (R00410, EC 2.8.3.5). Catalysed by 3-oxoacid CoA-transferase subunit A: B739_1749; 3-oxoacid CoA-transferase subunit B: B739_1748.
* Succinate <=> Fumarate. Quinone + Succinate <=> Hydroquinone + Fumarate (R02164, EC 1.3.5.1). Catalysed by succinate dehydrogenase flavoprotein subunit: B739_1097; succinate dehydrogenase iron-sulfur subunit: B739_1098; succinate dehydrogenase cytochrome b subunit: B739_1096.
* Crotonoyl-CoA <=> (S)-3-Hydroxybutanoyl-CoA. (S)-3-Hydroxybutanoyl-CoA <=> Crotonoyl-CoA + H2O (R03026, EC 4.2.1.150). Catalysed by short-chain-enoyl-CoA hydratase: B739_0452.
* (S)-3-Hydroxybutanoyl-CoA <=> Acetoacetyl-CoA. (S)-3-Hydroxybutanoyl-CoA + NAD+ <=> Acetoacetyl-CoA + NADH + H+ (R01975, EC 1.1.1.35). Catalysed by 3-hydroxyacyl-CoA dehydrogenase: B739_2064.
* (S)-3-Hydroxybutanoyl-CoA <=> Acetoacetyl-CoA. (S)-3-Hydroxybutanoyl-CoA + NADP+ <=> Acetoacetyl-CoA + NADPH + H+ (R01976, EC 1.1.1.157). Catalysed by 3-hydroxybutyryl-CoA dehydrogenase: B739_1843.

The pathway described above: Butanoate metabolism - Riemerella anatipestifer RA-CH-1
KEGG pathway rag00650
Class: Metabolism > Carbohydrate metabolism
